One subsystem of KBase model GCF_000069945.1, a genome-scale metabolic model of Corynebacterium urealyticum DSM 7109: 8 reactions and 7 genes.
The model file names no subsystems; reactions are grouped by the subsystem or pathway that their identifiers have in BiGG, VMH, KEGG or MetaCyc, so a group may be only a fragment of its pathway.

1. acetyl-CoA:3-methyl-2-oxobutanoate C-acetyltransferase (thioester-hydrolysing, carboxymethyl-forming), EC 2.3.3.13, 4.1.3.12
   H2O + Acetyl-CoA + 3-Methyl-2-oxobutanoate → CoA + H+ + 2-Isopropylmalate  (cytosol)
   Genes: CU_RS09525

2. 2-Isopropylmalate hydro-lyase, EC 4.2.1.33
   2-Isopropylmalate ⇌ H2O + 2-Isopropylmaleate  (cytosol)
   Genes: CU_RS03890 or CU_RS03885 or (CU_RS03885 and CU_RS03890)

3. 3-Isopropylmalate hydro-lyase, EC 4.2.1.33
   3-Isopropylmalate ⇌ H2O + 2-Isopropylmaleate  (cytosol)
   Genes: CU_RS03890 or CU_RS03885 or (CU_RS03885 and CU_RS03890)

4. (S)-2-Aceto-2-hydroxybutanoate:NADP+ oxidoreductase (isomerizing), EC 1.1.1.86, 5.4.99.3
   2-Aceto-2-hydroxybutanoate ⇌ (R)-3-Hydroxy-3-methyl-2-oxopentanoate  (cytosol)
   Genes: CU_RS03775

5. (R)-2,3-Dihydroxy-3-methylpentanoate:NADP+ oxidoreductase (isomerizing), EC 1.1.1.86
   NADP + 2,3-Dihydroxy-3-methylvalerate ⇌ NADPH + H+ + (R)-3-Hydroxy-3-methyl-2-oxopentanoate  (cytosol)
   Genes: CU_RS03775

6. 3-Isopropylmalate:NAD+ oxidoreductase, EC 1.1.1.85
   NAD + 3-Isopropylmalate ⇌ NADH + H+ + 2-isopropyl-3-oxosuccinate  (cytosol)
   Genes: CU_RS03820 and CU_RS05750

7. (R)-2,3-Dihydroxy-3-methylpentanoate hydro-lyase, EC 4.2.1.9
   2,3-Dihydroxy-3-methylvalerate → H2O + 3MOP  (cytosol)
   Genes: CU_RS03750

8. (R)-2,3-Dihydroxy-3-methylbutanoate:NADP+ oxidoreductase (isomerizing), EC 1.1.1.86
   NADP + 2,3-Dihydroxy-isovalerate ⇌ NADPH + H+ + 2-Oxo-3-hydroxyisovalerate  (cytosol)
   Genes: CU_RS03775

Subsystem: Valine, leucine and isoleucine biosynthesis